Cofactor and Prosthetic Group Biosynthesis in Pseudomonas putida KT2440
Subsystem of m9-EX_glc_e:3.72-EX_fru_e:0.66Context_Model (extrevaro/e-merlin), a genome-scale metabolic model of Pseudomonas putida KT2440. It holds 138 reactions and 134 genes.
The model file names no subsystems; reactions are grouped by the subsystem or pathway that their identifiers have in BiGG, VMH, KEGG or MetaCyc, so a group may be only a fragment of its pathway.

reaction | equation | compartment | EC | gene rule | PMID
Acyl-carrier protein synthase | Apoprotein + CoA -> Acyl carrier protein + H+ + Adenosine 3',5'-bisphosphate | cytosol | 2.7.8.7 | PP_1183 | -
4-amino-2-methyl-5-phosphomethylpyrimidine synthetase | 5-amino-1-(5-phospho-D-ribosyl)imidazole + H2O + NAD+ -> 4-Amino-2-methyl-5-phosphomethylpyrimidine + 2 Formate + 3 H+ + NADH | cytosol | - | PP_4922 | -
Phosphomethylpyrimidine kinase | 4-Amino-2-methyl-5-phosphomethylpyrimidine + ATP C10H12N5O13P3 -> 2-Methyl-4-amino-5-hydroxymethylpyrimidine diphosphate + ADP C10H12N5O10P2 | cytosol | 2.7.4.7 | PP_4782 | -
Thiamine-phosphate diphosphorylase | 2-Methyl-4-amino-5-hydroxymethylpyrimidine diphosphate + 4-Methyl-5-(2-phosphoethyl)-thiazole + H+ -> Diphosphate + Thiamin monophosphate | cytosol | 2.5.1.3 | PP_4783 | -
Thiamine-phosphate kinase | ATP C10H12N5O13P3 + Thiamin monophosphate -> ADP C10H12N5O10P2 + Thiamine diphosphate | cytosol | 2.7.4.16 | PP_0519 | -
Thiamin pyrophosphatase | H2O + Thiamine diphosphate -> H+ + Phosphate + Thiamin monophosphate | cytosol | 3.6.1, 3.6.1.-, 3.6.1.15 | PP_5100 | -
L-aspartate oxidase | L-Aspartate + Ubiquinone-8 -> H+ + Iminoaspartate + Ubiquinol-8 | cytosol | - | PP_1426 | -
Quinolinate synthase | Dihydroxyacetone phosphate + Iminoaspartate -> 2 H2O + Phosphate + Quinolinate | cytosol | 2.5.1.72 | PP_1231 | -
Nicotinate-nucleotide diphosphorylase (carboxylating) | 2 H+ + 5-Phospho-alpha-D-ribose 1-diphosphate + Quinolinate -> CO2 + Nicotinate D-ribonucleotide + Diphosphate | cytosol | 2.4.2.19 | PP_0787 | -
L-aspartate oxidase | L-Aspartate + Fumarate -> H+ + Iminoaspartate + Succinate | cytosol | 1.5.99 | PP_1426 | -
L-aspartate oxidase | L-Aspartate + O2 -> H+ + Hydrogen peroxide + Iminoaspartate | cytosol | 1.4.3.16 | PP_1426 | -
Cobinamide adenyltransferase | ATP C10H12N5O13P3 + Cobinamide + H+ <-> Adenosyl cobinamide + Inorganic triphosphate | cytosol | 2.5.1.17 | PP_1672 | -
Cob(I)alamin adenosyltransferase | ATP C10H12N5O13P3 + Cob(I)alamin + H+ <-> Adenosylcobalamin + Inorganic triphosphate | cytosol | 2.5.1.17 | PP_1672 | -
GDP diphosphokinase | ATP C10H12N5O13P3 + GDP C10H12N5O11P2 -> AMP C10H12N5O7P + H+ + Guanosine 3',5'-bis(diphosphate) | cytosol | 2.7.6.5 | PP_1656 or PP_5302 | -
Guanosine-3',5'-bis(diphosphate) 3'-diphosphatase | H2O + Guanosine 3',5'-bis(diphosphate) -> GDP C10H12N5O11P2 + Diphosphate | cytosol | 3.1.7.2 | PP_5302 | -
Glutathione oxidoreductase | H+ + Oxidized glutathione + NADPH <-> 2 Reduced glutathione + NADP+ | cytosol | 1.8.1.7 | PP_3819 | -
Formaldehyde glutathione ligase (spontaneous) | Formaldehyde + Reduced glutathione <-> Hydroxymethylglutathione | cytosol | 4.4.1.22 | PP_s0001 | -
Formaldehyde dehydrogenase | Hydroxymethylglutathione + NAD+ <-> S-Formylglutathione + H+ + NADH | cytosol | 1.1.1, 1.1.1.284 | PP_1616 | -
S-Formylglutathione hydralase | S-Formylglutathione + H2O -> Formate + H+ + Reduced glutathione | cytosol | 3.1.2.12 | PP_1617 | -
Glutathione hydralase (periplasmic) | Reduced glutathione + H2O -> Cys Gly C5H10N2O3S + L-Glutamate | periplasm | 3.4.19, 3.4.19.13 | PP_3535 or PP_4659 | -
Glutathione synthetase | ATP C10H12N5O13P3 + Gamma-L-Glutamyl-L-cysteine + Glycine -> ADP C10H12N5O10P2 + H+ + Reduced glutathione + Phosphate | cytosol | 6.3.2.3 | PP_4993 | -
GTP cyclohydrolase I | GTP C10H12N5O14P3 + H2O -> 2-Amino-4-hydroxy-6-(erythro-1,2,3-trihydroxypropyl)dihydropteridine triphosphate + Formate + H+ | cytosol | 3.5.4.16 | PP_1823 or PP_2512 or PP_3324 | -
6-carboxy-5,6,7,8-tetrahydropterin synthase | 2-Amino-4-hydroxy-6-(erythro-1,2,3-trihydroxypropyl)dihydropteridine triphosphate + H2O -> Acetaldehyde + 6-carboxy-5,6,7,8-tetrahydropterin + H+ + Inorganic triphosphate | cytosol | 4.1.2.50 | PP_2341 | -
7-deaza-7-carboxyguanine synthase | 6-carboxy-5,6,7,8-tetrahydropterin + H+ -> 7-deaza-7-carboxyguanine + Ammonium | cytosol | 4.3.99.3 | PP_1225 | -
7-cyano-7-carbaguanine synthase | ATP C10H12N5O13P3 + 7-deaza-7-carboxyguanine + Ammonium -> ADP C10H12N5O10P2 + H+ + H2O + Phosphate + 7-cyano-7-carbaguanine | cytosol | 6.3.4.20 | PP_1226 | -
7-cyano-7-deazaguanine reductase | 3 H+ + 2 NADPH + 7-cyano-7-carbaguanine -> 2 NADP+ + 7-aminomethyl-7-deazaguanine | cytosol | 1.7.1.13 | PP_2160 | -
Dihydroneopterin triphosphate pyrophosphatase | 2-Amino-4-hydroxy-6-(erythro-1,2,3-trihydroxypropyl)dihydropteridine triphosphate + H2O -> Dihydroneopterin monophosphate + H+ + Diphosphate | cytosol | 3.6.1.67 | - | -
Dihydroneopterin monophosphate dephosphorylase | Dihydroneopterin monophosphate + H2O -> Dihydroneopterin + Phosphate | cytosol | 3.6.1, 3.6.1.- | - | -
Dihydroneopterin epimerase | Dihydroneopterin <-> Dihydromonapterin | cytosol | - | PP_0392 | -
Dihydromonapterin reductase | Dihydromonapterin + H+ + NADPH -> NADP+ + Tetrahydromonapterin | cytosol | - | PP_4632 | -
GTP cyclohydrolase II (25drapp) | GTP C10H12N5O14P3 + 3 H2O -> 2,5-Diamino-6-(ribosylamino)-4-(3H)-pyrimidinone 5'-phosphate + Formate + 2 H+ + Diphosphate | cytosol | 3.5.4.25 | PP_0516 or PP_0522 or PP_3813 | -
Diaminohydroxyphosphoribosylaminopryrimidine deaminase (25drapp) | 2,5-Diamino-6-(ribosylamino)-4-(3H)-pyrimidinone 5'-phosphate + H+ + H2O -> 5-Amino-6-(5'-phosphoribosylamino)uracil + Ammonium | cytosol | 3.5.4.26 | PP_0514 | -
5-amino-6-(5-phosphoribosylamino)uracil reductase | 5-Amino-6-(5'-phosphoribosylamino)uracil + H+ + NADPH -> 5-Amino-6-(5'-phosphoribitylamino)uracil + NADP+ | cytosol | 1.1.1.193 | PP_0514 | -
Pyrimidine phosphatase | 5-Amino-6-(5'-phosphoribitylamino)uracil + H2O -> 4-(1-D-Ribitylamino)-5-aminouracil + Phosphate | cytosol | 3.1.3.-, 3.1.3.104 | - | -
Riboflavin synthase | 4-(1-D-Ribitylamino)-5-aminouracil + 3,4-dihydroxy-2-butanone 4-phosphate -> 6,7-Dimethyl-8-(1-D-ribityl)lumazine + 2 H2O + Phosphate | cytosol | 2.5.1.78, 2.5.1.9 | PP_0515 or PP_2916 | -
Riboflavin synthase | 2 6,7-Dimethyl-8-(1-D-ribityl)lumazine -> 4-(1-D-Ribitylamino)-5-aminouracil + Riboflavin C17H20N4O6 | cytosol | 2.5.1.9 | PP_0517 | -
Riboflavin kinase | ATP C10H12N5O13P3 + Riboflavin C17H20N4O6 -> ADP C10H12N5O10P2 + FMN C17H19N4O9P + H+ | cytosol | 2.7.1.26 | PP_0602 | -
FMN adenylyltransferase | ATP C10H12N5O13P3 + FMN C17H19N4O9P + H+ -> FAD + Diphosphate | cytosol | 2.7.7.2 | PP_0602 | -
FMN reductase | FMN C17H19N4O9P + H+ + NADH -> Reduced FMN + NAD+ | cytosol | 1.5.1.-, 1.5.1.36, 1.5.1.39 | PP_2764 or PP_4646 | -
GTP diphosphokinase | ATP C10H12N5O13P3 + GTP C10H12N5O14P3 -> AMP C10H12N5O7P + Guanosine 3'-diphosphate 5'-triphosphate + H+ | cytosol | 2.7.6.5 | PP_1656 | -
Guanosine 3'-diphosphate 5'-triphosphate 3'-diphosphatase | Guanosine 3'-diphosphate 5'-triphosphate + H2O -> GTP C10H12N5O14P3 + Diphosphate | cytosol | 3.1.7.2 | PP_5302 | -
Hydroxymethylpyrimidine kinase (ATP) | 4-Amino-5-hydroxymethyl-2-methylpyrimidine + ATP C10H12N5O13P3 -> 4-Amino-2-methyl-5-phosphomethylpyrimidine + ADP C10H12N5O10P2 + H+ | cytosol | 2.7.1.49 | PP_4782 | -
ISC [4Fe-4S] Transfer | 4 H+ + IscU with bound [4Fe-4S] cluster -> [4Fe-4S] iron-sulfur cluster + IscU scaffold protein | cytosol | - | PP_0843 and PP_0844 | -
Lipoate synthase | [4Fe-4S] iron-sulfur cluster + 2 S-Adenosyl-L-methionine + H+ + NAD+ + Octanoate (protein bound) -> [2Fe-2S] iron-sulfur cluster + 2 5'-Deoxyadenosine + 2 Fe2+ + Lipoate (protein bound) + 2 L-Methionine + NADH | cytosol | - | PP_4800 | -
Biotin synthase | [2Fe-2S] iron-sulfur cluster + S-Adenosyl-L-methionine + Dethiobiotin -> [2Fe-1S] desulfurated iron-sulfur cluster + Biotin + 5'-Deoxyadenosine + H+ + L-Methionine | cytosol | - | PP_0362 | -
ISC [2Fe-2S] regeneration | [2Fe-1S] desulfurated iron-sulfur cluster + IscS with bound sulfur + IscU scaffold protein -> 4 H+ + IscS sulfur acceptor protein + IscU with bound [2Fe-2S] cluster | cytosol | - | (PP_0842 and PP_0843) or (PP_0843 and PP_2435) | -
ISC Cysteine desulfuration | L-Cysteine + IscS sulfur acceptor protein -> L-Alanine + IscS with bound sulfur | cytosol | - | PP_0842 or PP_2435 | -
8-amino-7-oxononanoate synthase | L-Alanine + Pimeloyl-[acyl-carrier protein] -> 8-Amino-7-oxononanoate + Acyl carrier protein + CO2 | cytosol | 2.3.1.47 | PP_0363 | -
Adenosylmethionine-8-amino-7-oxononanoate transaminase | 8-Amino-7-oxononanoate + S-Adenosyl-L-methionine <-> S-Adenosyl-4-methylthio-2-oxobutanoate + 7,8-Diaminononanoate | cytosol | 2.6.1.62 | PP_4984 | -
Dethiobiotin synthase | ATP C10H12N5O13P3 + CO2 + 7,8-Diaminononanoate -> ADP C10H12N5O10P2 + Dethiobiotin + 3 H+ + Phosphate | cytosol | 6.3.3.3 | PP_0366 | -
MoaD sulfuration (nadh, assumed) | IscS with bound sulfur + MoaD Protein with bound AMP + NADH -> AMP C10H12N5O7P + IscS sulfur acceptor protein + MoaD Protein with thiocarboxylate + NAD+ | cytosol | - | (PP_0842 and PP_1293) or (PP_1293 and PP_2435) | -
Molybdopterin synthase | Cyclic pyranopterin monophosphate + Copper + 2 MoaD Protein with thiocarboxylate -> 5 H+ + 2 MoaD Protein with carboxylate + Molybdopterin | cytosol | - | PP_1293 and PP_1294 | -
Molybdopterin synthase sulfurylase | ATP C10H12N5O13P3 + H+ + MoaD Protein with carboxylate -> MoaD Protein with bound AMP + Diphosphate | cytosol | - | PP_0735 | -
Molybdopterin adenylyltransferase | ATP C10H12N5O13P3 + H+ + Molybdopterin -> Adenylated molybdopterin + Diphosphate | cytosol | 2.7.7.75 | PP_2122 or PP_4600 | -
Molybdenum cofactor synthase | 2 H+ + Molybdate + Adenylated molybdopterin -> AMP C10H12N5O7P + Copper + H2O + Molybdenum cofactor | cytosol | - | PP_2123 | -
Molybdopterin guanine dinucleotide synthase | H+ + GTP C10H12N5O14P3 + Molybdenum cofactor -> Molybdopterin guanine dinucleotide + Diphosphate | cytosol | - | PP_3457 | -
Bis-molybdenum cofactor synthase | Molybdenum cofactor + Adenylated molybdopterin -> AMP C10H12N5O7P + Bis-molybdenum cofactor + Copper | cytosol | - | PP_2123 | -
Bis-molybdopterin guanine dinucleotide synthase (single GDP) | Bis-molybdenum cofactor + H+ + GTP C10H12N5O14P3 -> Bis-molybdopterin mono-guanine dinucleotide + Diphosphate | cytosol | - | PP_3457 | -
Bis-molybdopterin guanine dinucleotide synthase | Bis-molybdopterin mono-guanine dinucleotide + H+ + GTP C10H12N5O14P3 -> Bis-molybdopterin guanine dinucleotide + Diphosphate | cytosol | - | PP_3457 | -
Tungsten pterin cofactor synthase | 2 H+ + Adenylated molybdopterin + Tungstate -> AMP C10H12N5O7P + Copper + H2O + Tungsten binding cofactor | cytosol | - | PP_2123 | -
Tungsten bispterin cofactor synthase | Adenylated molybdopterin + Tungsten binding cofactor -> AMP C10H12N5O7P + Tungsten bispterin cofactor + Copper | cytosol | - | PP_2123 | -
Tungsten bispterin guanine dinucleotide synthase (single GDP) | Tungsten bispterin cofactor + H+ + GTP C10H12N5O14P3 -> Tungsten bispterin cofactor mono-guanine dinucleotide + Diphosphate | cytosol | - | PP_3457 | -
Tungsten bispterin guanine dinucleotide synthase | Tungsten bispterin cofactor mono-guanine dinucleotide + H+ + GTP C10H12N5O14P3 -> Tungsten bispterin cofactor guanine dinucleotide + Diphosphate | cytosol | - | PP_3457 | -
ISC [2Fe-2S] Transfer | 4 H+ + IscU with bound [2Fe-2S] cluster -> [2Fe-2S] iron-sulfur cluster + IscU scaffold protein | cytosol | - | PP_0843 and PP_0844 | -
5'-deoxyadenosine nuclosidase | 5'-Deoxyadenosine + H2O -> 5'-deoxyribose + Adenine | cytosol | - | - | -
Ferrochelatase | Fe2+ + Protoporphyrin -> 2 H+ + Protoheme C34H30FeN4O4 | cytosol | 4.99.1.1 | PP_0744 | -
Heme O synthase | Farnesyl diphosphate + H2O + Protoheme C34H30FeN4O4 -> Heme O C49H56FeN4O5 + Diphosphate | cytosol | 2.5.1.- | PP_0110 or PP_0816 | -
Sirohydrochlorin ferrochelatase | Fe2+ + Sirohydrochlorin -> 3 H+ + Siroheme C42H36FeN4O16 | cytosol | 4.99.1.4 | PP_3999 | -
Lipoyl(octanoyl) transferase | H+ + Octanoyl-ACP (n-C8:0ACP) -> Acyl carrier protein + Octanoate (protein bound) | cytosol | - | PP_4801 | -
Malonyl-CoA methyltransferase | S-Adenosyl-L-methionine + Malonyl CoA C24H33N7O19P3S -> S-Adenosyl-L-homocysteine + Malonyl-CoA methyl ester | cytosol | - | PP_0365 | -
3-Oxo-glutaryl-[ACP] methyl ester synthase | H+ + Malonyl-CoA methyl ester + Malonyl-[acyl-carrier protein] -> CO2 + CoA + 3-Oxo-glutaryl-[acyl-carrier protein] methyl ester | cytosol | - | PP_4379 or PP_4545 | -
3-Oxo-glutaryl-[ACP] methyl ester reductase | H+ + NADPH + 3-Oxo-glutaryl-[acyl-carrier protein] methyl ester -> 3-Hydroxyglutaryl-[acyl-carrier protein] methyl ester + NADP+ | cytosol | - | PP_1914 | -
3-Oxo-glutaryl-[ACP] methyl ester dehydratase | 3-Hydroxyglutaryl-[acyl-carrier protein] methyl ester -> Enoylglutaryl-[acyl-carrier protein] methyl ester + H2O | cytosol | 4.2.1.59 | PP_1602 | -
Enoylglutaryl-[ACP] methyl ester reductase | Enoylglutaryl-[acyl-carrier protein] methyl ester + H+ + NADPH -> Glutaryl-[acyl-carrier protein] methyl ester + NADP+ | cytosol | 1.3.1.10 | - | -
3-Oxo-pimeloyl-[ACP] methyl ester synthase | H+ + Glutaryl-[acyl-carrier protein] methyl ester + Malonyl-[acyl-carrier protein] -> Acyl carrier protein + CO2 + 3-Oxo-pimeloyl-[acyl-carrier protein] methyl ester | cytosol | - | PP_4175 | -
3-Oxo-pimeloyl-[ACP] methyl ester reductase | H+ + NADPH + 3-Oxo-pimeloyl-[acyl-carrier protein] methyl ester -> 3-Hydroxypimeloyl-[acyl-carrier protein] methyl ester + NADP+ | cytosol | - | PP_1914 | -
3-Oxo-pimeloyl-[ACP] methyl ester dehydratase | 3-Hydroxypimeloyl-[acyl-carrier protein] methyl ester -> Enoylpimeloyl-[acyl-carrier protein] methyl ester + H2O | cytosol | 4.2.1.59 | PP_1602 | -
Enoylpimeloyl-[ACP] methyl ester reductase | Enoylpimeloyl-[acyl-carrier protein] methyl ester + H+ + NADPH -> NADP+ + Pimeloyl-[acyl-carrier protein] methyl ester | cytosol | 1.3.1.10 | - | -
Pimeloyl-[ACP] methyl ester esterase | H2O + Pimeloyl-[acyl-carrier protein] methyl ester -> Methanol + Pimeloyl-[acyl-carrier protein] | cytosol | 3.1.1.85 | PP_0364 | -
2C-methyl-D-erythritol 2,4 cyclodiphosphate dehydratase | 2-C-methyl-D-erythritol 2,4-cyclodiphosphate + 2 Flavodoxin reduced + H+ -> 2 Flavodoxin semi oxidized + 1-hydroxy-2-methyl-2-(E)-butenyl 4-diphosphate + H2O | cytosol | - | PP_0853 and PP_1625 | -
1-hydroxy-2-methyl-2-(E)-butenyl 4-diphosphate reductase (dmpp) | H+ + 1-hydroxy-2-methyl-2-(E)-butenyl 4-diphosphate + NADH -> Dimethylallyl diphosphate + H2O + NAD+ | cytosol | 1.17.1.2 | PP_0606 | -
Dimethylallyltranstransferase | Dimethylallyl diphosphate + Isopentenyl diphosphate -> Geranyl diphosphate + Diphosphate | cytosol | 2.5.1.1 | PP_0528 | -
Geranyltranstransferase | Isopentenyl diphosphate + Geranyl diphosphate -> Farnesyl diphosphate + Diphosphate | cytosol | 2.5.1.10 | PP_0528 | -
Octaprenyl pyrophosphate synthase | Farnesyl diphosphate + 5 Isopentenyl diphosphate -> All-trans-Octaprenyl diphosphate + 5 Diphosphate | cytosol | 2.5.1.90 | PP_0687 | -
Hydroxybenzoate octaprenyltransferase | 4-Hydroxybenzoate + All-trans-Octaprenyl diphosphate -> 3-Octaprenyl-4-hydroxybenzoate + Diphosphate | cytosol | 2.5.1.39 | PP_5318 | -
Octaprenyl-hydroxybenzoate decarboxylase | 3-Octaprenyl-4-hydroxybenzoate + H+ -> 2-Octaprenylphenol + CO2 | cytosol | 4.1.1.98 | PP_0548 or PP_5213 | -
2-Octaprenylphenol hydroxylase | 2-Octaprenylphenol + 0.5 O2 -> 2-Octaprenyl-6-hydroxyphenol | cytosol | - | PP_5013 | -
2-octaprenyl-6-hydroxyphenol methylase | 2-Octaprenyl-6-hydroxyphenol + S-Adenosyl-L-methionine -> 2-Octaprenyl-6-methoxyphenol + S-Adenosyl-L-homocysteine + H+ | cytosol | 2.1.1.222 | PP_1765 | -
2-octaprenyl-6-methoxyphenol hydroxylase | 2-Octaprenyl-6-methoxyphenol + 0.5 O2 -> 2-Octaprenyl-6-methoxy-1,4-benzoquinol | cytosol | - | PP_5199 | -
2-Octaprenyl-6-methoxy-benzoquinol methylase | 2-Octaprenyl-6-methoxy-1,4-benzoquinol + S-Adenosyl-L-methionine -> 2-Octaprenyl-3-methyl-6-methoxy- 1,4-benzoquinol + S-Adenosyl-L-homocysteine + H+ | cytosol | 2.1.1.201 | PP_5011 | -
2-Octaprenyl-3-methyl-6-methoxy-1,4-benzoquinol hydroxylase | 2-Octaprenyl-3-methyl-6-methoxy- 1,4-benzoquinol + 0.5 O2 -> 2-Octaprenyl-3-methyl-5-hydroxy-6-methoxy-1,4-benzoquinol | cytosol | - | PP_0427 or PP_5197 | -
3-Dimethylubiquinonol 3-methyltransferase | 2-Octaprenyl-3-methyl-5-hydroxy-6-methoxy-1,4-benzoquinol + S-Adenosyl-L-methionine -> S-Adenosyl-L-homocysteine + H+ + Ubiquinol-8 | cytosol | 2.1.1.64 | PP_1765 | -
Undecaprenyl diphosphate synthase | Farnesyl diphosphate + 8 Isopentenyl diphosphate -> 8 Diphosphate + Undecaprenyl diphosphate | cytosol | 2.5.1, 2.5.1.31, 2.5.1. | PP_1595 | -
Isopentenyl-diphosphate D-isomerase | Isopentenyl diphosphate <-> Dimethylallyl diphosphate | cytosol | 5.3.3.2 | PP_0565 | -
1-hydroxy-2-methyl-2-(E)-butenyl 4-diphosphate reductase (ipdp) | H+ + 1-hydroxy-2-methyl-2-(E)-butenyl 4-diphosphate + NADH -> Isopentenyl diphosphate + H2O + NAD+ | cytosol | 1.17.1.2 | PP_0606 | -
3-methyl-2-oxobutanoate hydroxymethyltransferase | 3-Methyl-2-oxobutanoate + H2O + 5,10-Methylenetetrahydrofolate -> 2-Dehydropantoate + 5,6,7,8-Tetrahydrofolate | cytosol | 2.1.2.11 | PP_4699 | -
2-dehydropantoate 2-reductase | 2-Dehydropantoate + H+ + NADPH -> NADP+ + (R)-Pantoate | cytosol | 1.1.1.169 | PP_1351 or PP_2325 or PP_2998 | -
Pantothenate synthase | ATP C10H12N5O13P3 + Beta-Alanine + (R)-Pantoate -> AMP C10H12N5O7P + H+ + (R)-Pantothenate + Diphosphate | cytosol | 6.3.2.1 | PP_4700 | -
Pantothenate kinase | ATP C10H12N5O13P3 + (R)-Pantothenate -> D-4'-Phosphopantothenate + ADP C10H12N5O10P2 + H+ | cytosol | 2.7.1.33 | PP_0438 | -
Phosphopantothenate-cysteine ligase | D-4'-Phosphopantothenate + L-Cysteine + CTP C9H12N3O14P3 -> N-((R)-4-Phosphopantothenoyl)-L-cysteine + CMP C9H12N3O8P + H+ + Diphosphate | cytosol | 6.3.2.5 | PP_5285 | -
Phosphopantothenoylcysteine decarboxylase | N-((R)-4-Phosphopantothenoyl)-L-cysteine + H+ -> CO2 + Pantetheine 4'-phosphate | cytosol | 4.1.1.36 | PP_5285 | -
Pantetheine-phosphate adenylyltransferase | ATP C10H12N5O13P3 + H+ + Pantetheine 4'-phosphate -> Dephospho-CoA + Diphosphate | cytosol | 2.7.7.3 | PP_5123 | -
Dephospho-CoA kinase | ATP C10H12N5O13P3 + Dephospho-CoA -> ADP C10H12N5O10P2 + CoA + H+ | cytosol | 2.7.1.24 | PP_0631 | -
Dihydrofolate reductase | 7,8-Dihydrofolate + H+ + NADPH <-> NADP+ + 5,6,7,8-Tetrahydrofolate | cytosol | 1.5.1.3 | PP_5132 | -
NAD diphosphatase | H2O + NAD+ -> AMP C10H12N5O7P + 2 H+ + NMN C11H14N2O8P | cytosol | 3.6.1.22, 3.6.1.9 | PP_4029 | -
Nicotinamide-nucleotide amidase | H2O + NMN C11H14N2O8P -> Nicotinate D-ribonucleotide + Ammonium | cytosol | 3.5.1.42 | PP_1628 | -
NMN nucleosidase | H2O + NMN C11H14N2O8P -> H+ + Nicotinamide + Alpha-D-Ribose 5-phosphate | cytosol | 3.2.2.14 | PP_2460 | -
NAD kinase | ATP C10H12N5O13P3 + NAD+ -> ADP C10H12N5O10P2 + H+ + NADP+ | cytosol | 2.7.1.23 | PP_2012 | -
NAD synthase (nh3) | ATP C10H12N5O13P3 + Deamino-NAD+ + Ammonium -> AMP C10H12N5O7P + H+ + NAD+ + Diphosphate | cytosol | 6.3.1.5, 6.3.5.1 | PP_4869 | -
Nicotinic acid mononucleotide pyrophosphorylase | ATP C10H12N5O13P3 + H2O + Nicotinate + 5-Phospho-alpha-D-ribose 1-diphosphate -> ADP C10H12N5O10P2 + Nicotinate D-ribonucleotide + Phosphate + Diphosphate | cytosol | 6.3.4.21 | PP_4868 | -
4-amino-4-deoxychorismate synthase | Chorismate + L-Glutamine -> 4-amino-4-deoxychorismate + L-Glutamate | cytosol | 2.6.1.85 | PP_2329 | -
4-aminobenzoate synthase | 4-amino-4-deoxychorismate -> 4-Aminobenzoate + H+ + Pyruvate | cytosol | 4.1.3.38 | PP_1917 | -
1-deoxy-D-xylulose 5-phosphate synthase | Glyceraldehyde 3-phosphate + H+ + Pyruvate -> CO2 + 1-deoxy-D-xylulose 5-phosphate | cytosol | 2.2.1.7 | PP_0527 | -
Pyridoxine 5'-phosphate synthase | 1-deoxy-D-xylulose 5-phosphate + NAD+ + O-Phospho-4-hydroxy-L-threonine -> CO2 + H+ + 2 H2O + NADH + Pyridoxine 5'-phosphate + Phosphate | cytosol | - | PP_0402 and PP_1436 | -
Pyridoxine 5'-phosphate oxidase | O2 + Pyridoxine 5'-phosphate -> Hydrogen peroxide + Pyridoxal 5'-phosphate | cytosol | 1.4.3.5 | PP_1129 | -
Thiazole phosphate synthesis | ATP C10H12N5O13P3 + L-Cysteine + 1-deoxy-D-xylulose 5-phosphate + L-Tyrosine -> 4-Hydroxy-benzyl alcohol + 4-Methyl-5-(2-phosphoethyl)-thiazole + L-Alanine + AMP C10H12N5O7P + CO2 + H+ + H2O + Diphosphate | cytosol | - | (PP_0842 and PP_5045 and PP_5104 and PP_5105) or (PP_2435 and PP_5045 and PP_5104 and PP_5105) | -
1-deoxy-D-xylulose reductoisomerase | 1-deoxy-D-xylulose 5-phosphate + H+ + NADPH -> 2-C-methyl-D-erythritol 4-phosphate + NADP+ | cytosol | 1.1.1.267 | PP_1597 | -
2-C-methyl-D-erythritol 4-phosphate cytidylyltransferase | 2-C-methyl-D-erythritol 4-phosphate + CTP C9H12N3O14P3 + H+ -> 4-(cytidine 5'-diphospho)-2-C-methyl-D-erythritol + Diphosphate | cytosol | 2.7.7.60 | PP_1614 | -
4-(cytidine 5'-diphospho)-2-C-methyl-D-erythritol kinase | 4-(cytidine 5'-diphospho)-2-C-methyl-D-erythritol + ATP C10H12N5O13P3 -> 2-phospho-4-(cytidine 5'-diphospho)-2-C-methyl-D-erythritol + ADP C10H12N5O10P2 + H+ | cytosol | 2.7.1.148 | PP_0723 | -
Dihydrofolate synthase | ATP C10H12N5O13P3 + Dihydropteroate + L-Glutamate -> ADP C10H12N5O10P2 + 7,8-Dihydrofolate + H+ + Phosphate | cytosol | 6.3.2.12, 6.3.2.17 | PP_1997 | -
Glutamyl-tRNA synthetase | ATP C10H12N5O13P3 + L-Glutamate + TRNA (Glu) -> AMP C10H12N5O7P + L-Glutamyl-tRNA(Glu) + Diphosphate | cytosol | 6.1.1, 6.1.1.17, 6.1.1.24 | PP_1977 | -
Glutamyl-tRNA reductase | L-Glutamyl-tRNA(Glu) + H+ + NADPH -> L-Glutamate 1-semialdehyde + NADP+ + TRNA (Glu) | cytosol | 1.2.1.70 | PP_0732 | -
Glutamate-1-semialdehyde aminotransferase | L-Glutamate 1-semialdehyde <-> 5-Amino-4-oxopentanoate | cytosol | 5.4.3.8 | PP_4784 | -
Porphobilinogen synthase | 2 5-Amino-4-oxopentanoate -> H+ + 2 H2O + Porphobilinogen | cytosol | 4.2.1.24 | PP_2913 or PP_3322 | -
Hydroxymethylbilane synthase | H2O + 4 Porphobilinogen -> Hydroxymethylbilane + 4 Ammonium | cytosol | 2.5.1.61, 4.3.1.8 | PP_0186 | -
Uroporphyrinogen-III synthase | Hydroxymethylbilane -> H2O + Uroporphyrinogen III | cytosol | 4.2.1.75 | PP_0187 | -
Uroporphyrinogen methyltransferase | 2 S-Adenosyl-L-methionine + Uroporphyrinogen III -> 2 S-Adenosyl-L-homocysteine + Dihydrosirohydrochlorin + H+ | cytosol | 2.1.1.107 | PP_0188 or PP_2090 or PP_3999 | -
Sirohydrochlorin dehydrogenase (NAD) | Dihydrosirohydrochlorin + NAD+ -> H+ + NADH + Sirohydrochlorin | cytosol | 1.3.1.76 | PP_3999 | -
Uroporphyrinogen decarboxylase (uroporphyrinogen III) | 4 H+ + Uroporphyrinogen III -> 4 CO2 + Coproporphyrinogen III | cytosol | 4.1.1.37 | PP_5074 | -
Coproporphyrinogen oxidase (O2 required) | Coproporphyrinogen III + 2 H+ + O2 -> 2 CO2 + 2 H2O + Protoporphyrinogen IX | cytosol | 1.3.3.3 | PP_0073 | -
Protoporphyrinogen oxidase (aerobic) | 1.5 O2 + Protoporphyrinogen IX -> 3 H2O + Protoporphyrin | cytosol | 1.3.3.4 | PP_0189 | -
O-Phospho-4-hydroxy-L-threonine:2-oxoglutarate aminotransferase | L-Glutamate + 2-Oxo-3-hydroxy-4-phosphobutanoate <-> 2-Oxoglutarate + O-Phospho-4-hydroxy-L-threonine | cytosol | 2.6.1.52 | PP_1768 | -
4-Hydroxy-L-threonine synthase | H2O + O-Phospho-4-hydroxy-L-threonine -> 4-Hydroxy-L-threonine + Phosphate | cytosol | 4.2.3, 4.2.3.1 | PP_0662 or PP_1471 | -
Chorismate pyruvate lyase | Chorismate -> 4-Hydroxybenzoate + Pyruvate | cytosol | 4.1.3.40 | PP_5317 | -
Cyclic pyranopterin monophosphate synthase | GTP C10H12N5O14P3 + H2O -> Cyclic pyranopterin monophosphate + Diphosphate | cytosol | 4.1.99.18 | (PP_1292 and PP_1969) or (PP_1292 and PP_2482) or (PP_1292 and PP_4597) | -
3,4-Dihydroxy-2-butanone-4-phosphate synthase | D-Ribulose 5-phosphate -> 3,4-dihydroxy-2-butanone 4-phosphate + Formate + H+ | cytosol | 4.1.99.12 | PP_0516 or PP_0530 or PP_3813 | -
Erythrose 4-phosphate dehydrogenase | D-Erythrose 4-phosphate + H2O + NAD+ <-> 4-Phospho-D-erythronate + 2 H+ + NADH | cytosol | 1.2.1.72 | PP_4964 | -
Erythronate 4-phosphate (4per) dehydrogenase | 4-Phospho-D-erythronate + NAD+ <-> H+ + NADH + 2-Oxo-3-hydroxy-4-phosphobutanoate | cytosol | 1.1.1.290 | PP_2117 | -

Genes: PP_1183, PP_4984, PP_4922, PP_0363, PP_0514, PP_1426, PP_1672, PP_1226, PP_2160, PP_1225, PP_0723, PP_5132, PP_1997, PP_4632, PP_0392, PP_0528, PP_0606, PP_1765, PP_1616, PP_s0001, PP_0744, PP_0602, PP_2764, PP_4646, PP_4784, PP_1656, PP_5302, PP_0732, PP_1977, PP_3819, PP_3535, PP_4659, PP_4993, PP_1823, PP_2512, PP_3324, PP_0516, PP_0522, PP_3813, PP_5318, PP_0110, PP_0816, PP_0186, PP_4782, PP_0842, PP_0843, PP_2435, PP_0844, PP_0565, PP_4801, PP_4800, PP_0365, PP_0853, PP_1625, PP_1614, PP_1293, PP_2123, PP_3457, PP_4699, PP_2122, PP_4600, PP_1294, PP_0735, PP_4029, PP_2012, PP_4869, PP_4868, PP_1628, PP_2460, PP_0787, PP_0687, PP_1602, PP_1914, PP_4379, PP_4545, PP_1768, PP_4700, PP_5011, PP_0427, PP_5197, PP_5199, PP_0548, PP_5213, PP_5013, PP_4175, PP_1129, PP_0402, PP_1436, PP_2117, PP_0364, PP_0438, PP_2913, PP_3322, PP_5285, PP_0189, PP_5123, PP_1231, PP_0515, PP_2916, PP_0517, PP_1617, PP_3999, PP_5100, PP_5045, PP_5104, PP_5105, PP_0519, PP_4783, PP_1595, PP_0188, PP_2090, PP_0187, PP_5074, PP_1917, PP_2329, PP_0362, PP_5317, PP_2341, PP_1292, PP_1969, PP_2482, PP_4597, PP_0073, PP_0530, PP_0366, PP_0631, PP_1351, PP_2325, PP_2998, PP_1597, PP_0527, PP_4964, PP_0662, PP_1471